Pathway: Penicillin and cephalosporin biosynthesis - Nostoc sp. ATCC 53789
KEGG pathway nost00311
Organism: Nostoc sp. ATCC 53789 (Prokaryotes > Bacteria > Cyanobacteriota > Nostoc)
Projected from a reference pathway through KEGG orthologs, so not all of it need apply to this organism.
Class: Metabolism > Biosynthesis of other secondary metabolites

## Reactions
* Isopenicillin N <=> Penicillin N (R04147, EC 5.1.1.17). Catalysed by isopenicillin-N epimerase: GJB62_21790.
* Penicillin => 6-Aminopenicillanate. Penicillin + H2O <=> Carboxylate + 6-Aminopenicillanate (R02170, EC 3.5.1.11). Catalysed by penicillin G amidase: GJB62_26355.
* Penicillin => Penicilloic acid. Penicillin + H2O <=> Penicilloic acid (R06363, EC 3.5.2.6). Catalysed by beta-lactamase class A: GJB62_05325, GJB62_16105, GJB62_21830.
